Lactobacillus plantarum strain RI-140 (Tjmoutinho/Lactobacillus): Streptomycin biosynthesis
Organism: Lactiplantibacillus plantarum
4 reactions and 5 genes.
The model file names no subsystems; reactions are grouped by the subsystem or pathway that their identifiers have in BiGG, VMH, KEGG or MetaCyc, so a group may be only a fragment of its pathway.

- dTDPglucose => H2O + dTDP-4-oxo-6-deoxy-D-glucose in the cytosol. dTDPglucose 4,6-hydro-lyase (EC 4.2.1.46), encoded by 1590_._369_._peg_._1503.
- H2O + Inositol 3-phosphate => Phosphate + L-Inositol in the cytosol. 1D-myo-Inositol 3-phosphate phosphohydrolase (EC 3.1.3.25), encoded by 1590_._369_._peg_._1221.
- ATP + Streptomycin <=> ADP + Streptomycin 6-phosphate in the cytosol. ATP:streptomycin 6-phosphotransferase (EC 2.7.1.72), encoded by 1590_._369_._peg_._1293 or 1590_._369_._peg_._2304.
- ATP + D-Glucose <=> ADP + H+ + D-glucose-6-phosphate in the cytosol. ATP:D-glucose 6-phosphotransferase (EC 2.7.1.1, 2.7.1.2), encoded by 1590_._369_._peg_._178.

Genes: 1590_._369_._peg_._1503, 1590_._369_._peg_._1221, 1590_._369_._peg_._1293, 1590_._369_._peg_._2304, 1590_._369_._peg_._178